Path2Models BMID000000141637: Thiamine metabolism
Organism: Escherichia coli 'BL21-Gold(DE3)pLysS AG'
13 reactions and 11 genes.
The model assigns no subsystems; reactions are grouped by the KEGG pathway of their KEGG reaction, so a group may be only a fragment of its pathway. Arrows are two-way because the pipeline did not curate directions.

1. L-cysteine:[ThiI] sulfurtransferase, EC 2.8.1.7
   L-cysteine zwitterion + [Enzyme]-cysteine <=> L-alanine zwitterion + [Enzyme]-S-sulfanylcysteine  (intracellular)
   Genes: ECBD_1154 or ECBD_1965
   KEGG R07460

2. R07461
   [Enzyme]-S-sulfanylcysteine + C15813 <=> C15814  (intracellular)
   Genes: ECBD_3238
   KEGG R07461

3. ATP:4-methyl-5-(2-hydroxyethyl)-thiazole 2-phosphotransferase, EC 2.7.1.50
   H(+) + ADP + 4-methyl-5-(2-phosphonatooxyethyl)thiazole(2-) <=> ATP + 5-(2-hydroxyethyl)-4-methylthiazole  (intracellular)
   Genes: ECBD_1553
   KEGG R04448

4. ATP:4-amino-2-methyl-5-phosphomethylpyrimidine phosphotransferase, EC 2.7.4.7
   2-Methyl-4-amino-5-hydroxymethylpyrimidine diphosphate + ADP <=> ATP + 4-amino-2-methyl-5-phosphonatomethylpyrimidine(2-)  (intracellular)
   Genes: ECBD_1554
   KEGG R04509

5. ATP:4-amino-5-hydroxymethyl-2-methylpyrimidine 5-phosphotransferase, EC 2.7.1.49
   H(+) + ADP + 4-amino-2-methyl-5-phosphonatomethylpyrimidine(2-) <=> ATP + 4-amino-5-hydroxymethyl-2-methylpyrimidine  (intracellular)
   Genes: ECBD_1554
   KEGG R03471

6. R03472
   4-amino-5-hydroxymethyl-2-methylpyrimidine <=> 5-amino-1-(5-phosphonato-D-ribosyl)imidazol-3-ium  (intracellular)
   Genes: ECBD_4038
   KEGG R03472

7. 2-methyl-4-amino-5-hydroxymethylpyrimidine-diphosphate:4-methyl-5-(2-phosphoethyl)-thiazole 2-methyl-4-aminopyridine-5-methenyltransferase, EC 2.5.1.3
   H(+) + 2-Methyl-4-amino-5-hydroxymethylpyrimidine diphosphate + 4-methyl-5-(2-phosphonatooxyethyl)thiazole(2-) <=> diphosphate(3-) + thiamine(1+) monophosphate(2-)  (intracellular)
   Genes: ECBD_4039
   KEGG R03223

8. ATP:[ThiS] adenylyltransferase, EC 2.7.7.73
   diphosphate(3-) + C15813 <=> C15810 + ATP  (intracellular)
   Genes: ECBD_4040
   KEGG R07459

9. ATP:thiamin-phosphate phosphotransferase, EC 2.7.4.16
   ATP + thiamine(1+) monophosphate(2-) <=> ADP + Thiamine diphosphate  (intracellular)
   Genes: ECBD_3244
   KEGG R00617

10. Thiamin diphosphate phosphohydrolase, EC 3.6.1.15
   H2O + Thiamine diphosphate <=> H(+) + thiamine(1+) monophosphate(2-) + phosphate  (intracellular)
   Genes: ECBD_3244
   KEGG R00615

11. ATP:thiamine phosphotransferase, EC 2.7.1.89
   H(+) + thiamine(1+) monophosphate(2-) + ADP <=> ATP + Thiamine  (intracellular)
   Genes: ECBD_2495
   KEGG R02134

12. thiamin monophosphate phosphohydrolase, EC 3.1.3.-
   H2O + thiamine(1+) monophosphate(2-) <=> phosphate + Thiamine  (intracellular)
   Genes: ECBD_2495
   KEGG R02135

13. 1-Deoxy-D-xylulose-5-phosphate pyruvate-lyase (carboxylating), EC 2.2.1.7
   H(+) + pyruvate + D-glyceraldehyde 3-phosphate <=> CO(2) + 1-deoxy-D-xylulose 5-phosphate(2-)  (intracellular)
   Genes: ECBD_3241
   KEGG R05636

Genes: ECBD_3244, ECBD_2495, ECBD_3238, ECBD_1154, ECBD_1965, ECBD_4040, ECBD_4038, ECBD_1553, ECBD_1554, ECBD_4039, ECBD_3241